One subsystem of output_pathwaytools_HS (PaulineGHG/aucomana), a genome-scale metabolic model of an organism or community that the file does not name: 6 reactions and 6 genes.

reaction | equation | compartment | EC | gene rule | PMID
homoserine kinase | L-homoserine + ATP -> H+ + O-phospho-L-homoserine + ADP | cytosol | - | EcHS_A0004 | -
O-succinylhomoserine (thiol)-lyase | L-cysteine + O-phospho-L-homoserine -> L-cystathionine + phosphate | cytosol | - | EcHS_A4172 | -
cystathionine beta-lyase | L-cystathionine -> 2-aminoprop-2-enoate + L-homocysteine | cytosol | - | (EcHS_A3186) or (EcHS_A1697) | -
RXN-15124 | 2-aminoprop-2-enoate -> 2-iminopropanoate | cytosol | - | - | -
RXN-15127 | 2-iminopropanoate + H2O -> pyruvate + ammonium | cytosol | - | - | -
5-methyltetrahydropteroyltriglutamate-- homocysteine S-methyltransferase | 5-methyltetrahydropteroyl tri-L-glutamate + L-homocysteine -> tetrahydropteroyl tri-L-glutamate + L-methionine | cytosol | - | (EcHS_A4053) or (EcHS_A4255) | -

Genes: EcHS_A4172, EcHS_A4053, EcHS_A4255, EcHS_A0004, EcHS_A3186, EcHS_A1697

Subsystem: L-methionine biosynthesis II (plants)